Path2Models BMID000000142136: Folate biosynthesis
Organism: Mycobacterium tuberculosis (strain CCDC5180)
21 reactions and 18 genes.
The model assigns no subsystems; reactions are grouped by the KEGG pathway of their KEGG reaction, so a group may be only a fragment of its pathway. Arrows are two-way because the pipeline did not curate directions.

1. dihydrofolate:NAD+ oxidoreductase (MNXR14999_i), EC 1.5.1.3
   H(+) + NADH(2-) + folate ⇌ dihydrofolate(2-) + NAD(+)  (intracellular)
   Genes: CCDC5180_2504

2. 5,6,7,8-tetrahydrofolate:NAD+ oxidoreductase (MNXR14705_i), EC 1.5.1.3
   H(+) + NADH(2-) + dihydrofolate(2-) ⇌ (6S)-5,6,7,8-tetrahydrofolate + NAD(+)  (intracellular)
   Genes: CCDC5180_2504

3. 5,6,7,8-tetrahydrofolate:NAD+ oxidoreductase (MNXR14706_i), EC 1.5.1.3
   2 H(+) + 2 NADH(2-) + folate ⇌ (6S)-5,6,7,8-tetrahydrofolate + 2 NAD(+)  (intracellular)
   Genes: CCDC5180_2504

4. 5,6,7,8-tetrahydrofolate:NADP+ oxidoreductase (MNXR1561_i), EC 1.5.1.3
   H(+) + dihydrofolate(2-) + NADPH ⇌ NADP(+) + (6S)-5,6,7,8-tetrahydrofolate  (intracellular)
   Genes: CCDC5180_2504

5. dihydrofolate:NADP+ oxidoreductase (MNXR2269_i), EC 1.5.1.3
   H(+) + NADPH + folate ⇌ dihydrofolate(2-) + NADP(+)  (intracellular)
   Genes: CCDC5180_2504

6. 7,8-dihydropteroate:L-glutamate ligase (ADP-forming) (MNXR32670_i), EC 6.3.2.12, 6.3.2.17
   H(+) + dihydrofolate(2-) + ADP + phosphate ⇌ ATP + L-glutamate + 7,8-dihydropteroate  (intracellular)
   Genes: CCDC5180_2230

7. 2-amino-4-hydroxy-6-hydroxymethyl-7,8-dihydropteridine-diphosphate:4-aminobenzoate 2-amino-4-hydroxydihydropteridine-6-methenyltransferase (MNXR55231_i), EC 2.5.1.15
   2-Amino-4-hydroxy-6-hydroxymethyl-7,8-dihydropteridine diphosphate + 4-aminobenzoate ⇌ diphosphate(3-) + 7,8-dihydropteroate  (intracellular)
   Genes: CCDC5180_1108 or CCDC5180_3300

8. 2-amino-4-hydroxy-6-hydroxymethyl-7,8-dihydropteridine:4-aminobenzoate 2-amino-4-hydroxydihydropteridine-6-methenyltransferase (MNXR1587_i), EC 2.5.1.15
   H2O + 7,8-dihydropteroate ⇌ 4-aminobenzoate + 2-amino-6-(hydroxymethyl)-7,8-dihydropteridin-4-ol  (intracellular)
   Genes: CCDC5180_1108 or CCDC5180_3300

9. ATP:2-amino-4-hydroxy-6-hydroxymethyl-7,8-dihydropteridine 6'-pyrophosphotransferase (MNXR55638_i), EC 2.7.6.3
   H(+) + 2-Amino-4-hydroxy-6-hydroxymethyl-7,8-dihydropteridine diphosphate + AMP ⇌ ATP + 2-amino-6-(hydroxymethyl)-7,8-dihydropteridin-4-ol  (intracellular)
   Genes: CCDC5180_3298

10. 2-amino-4-hydroxy-6-(D-erythro-1,2,3-trihydroxypropyl)-7,8-dihydropteridine glycolaldehyde-lyase (MNXR1567_i), EC 4.1.2.25
   7,8-dihydroneopterin ⇌ glycolaldehyde + 2-amino-6-(hydroxymethyl)-7,8-dihydropteridin-4-ol  (intracellular)
   Genes: CCDC5180_3299

11. 4-amino-4-deoxychorismate pyruvate-lyase (MNXR467_i), EC 4.1.3.38
   H(+) + pyruvate + 4-aminobenzoate ⇌ 4-amino-4-deoxychorismate(1-)  (intracellular)
   Genes: CCDC5180_0742

12. chorismate:L-glutamine aminotransferase (MNXR30623_i), EC 2.6.1.85
   chorismate(2-) + L-glutamine zwitterion ⇌ 4-amino-4-deoxychorismate(1-) + L-glutamate  (intracellular)
   Genes: CCDC5180_0921

13. Tetrahydrofolyl-[Glu](n):L-glutamate gamma-ligase (ADP-forming) (MNXR36005_i), EC 6.3.2.17
   Tetrahydrofolyl-[Glu](n) + ATP + L-glutamate ⇌ Tetrahydrofolyl-[Glu](n) + ADP + phosphate  (intracellular)
   Genes: CCDC5180_2230

14. Tetrahydrofolate:L-glutamate gamma-ligase (ADP-forming) (MNXR55940_i), EC 6.3.2.17
   ATP + (6S)-5,6,7,8-tetrahydrofolate + L-glutamate ⇌ a tetrahydrofolate-glutamate + ADP + phosphate  (intracellular)
   Genes: CCDC5180_2230

15. GTP 8,9-lyase (cyclic pyranopterin monophosphate-forming) (MNXR61132_i), EC 4.1.99.18
   H2O + GTP ⇌ diphosphate(3-) + cyclic pyranopterin monophosphate hydrate  (intracellular)
   Genes: CCDC5180_0791 or CCDC5180_0795 or CCDC5180_2828 or CCDC5180_2829 or CCDC5180_3033 or CCDC5180_3034

16. R09395 (MNXR61133_i)
   cyclic pyranopterin monophosphate hydrate + 2 a sulfur acceptor ⇌ Molybdopterin  (intracellular)
   Genes: CCDC5180_0793 or CCDC5180_2834 or CCDC5180_3032

17. 5,6,7,8-tetrahydrofolate:NADP+ oxidoreductase (MNXR14707_i), EC 1.5.1.3
   2 H(+) + 2 NADPH + folate ⇌ 2 NADP(+) + (6S)-5,6,7,8-tetrahydrofolate  (intracellular)
   Genes: CCDC5180_2504

18. 2-Amino-4-hydroxy-6-(erythro-1,2,3-trihydroxypropyl) dihydropteridine triphosphate hydrolase (MNXR59688_i), EC 3.5.4.16
   H(+) + H2O + 7,8-dihydroneopterin 3'-triphosphate(4-) ⇌ 2,5-Diamino-6-(5'-triphosphoryl-3',4'-trihydroxy-2'-oxopentyl)- amino-4-oxopyrimidine  (intracellular)
   Genes: CCDC5180_3301

19. 2,5-Diaminopyrimidine nucleoside triphosphate mutase (MNXR59765_i), EC 3.5.4.16
   H(+) + triaminopyrimidine triphosphate ⇌ 2,5-Diamino-6-(5'-triphosphoryl-3',4'-trihydroxy-2'-oxopentyl)- amino-4-oxopyrimidine  (intracellular)
   Genes: CCDC5180_3301

20. GTP 8,9-hydrolase (MNXR59148_i), EC 3.5.4.16
   H(+) + H2O + GTP ⇌ Formamidopyrimidine nucleoside triphosphate  (intracellular)
   Genes: CCDC5180_3301

21. formamidopyrimidine nucleoside triphosphate amidohydrolase (MNXR59764_i), EC 3.5.4.16
   H2O + Formamidopyrimidine nucleoside triphosphate ⇌ 2 H(+) + formate + triaminopyrimidine triphosphate  (intracellular)
   Genes: CCDC5180_3301